blankName (saracardoso/Metabolic_Models): Riboflavin metabolism
Organism: Homo sapiens
6 reactions and 13 genes.

- FAD + H2O => AMP + FMN + 2 H+ in the cytosol. MAR06509 (EC 3.6.1.9, 3.6.1.18), encoded by ENPP3 or ENPP1. PMID 11579996, 11946484, 1315502, 5636362, 8881717, 9211338.
- FMN + H2O => Pi + riboflavin in the cytosol. MAR06507 (EC 3.1.3.2), encoded by ACP3 or ACP5 or ACP4 or ACP1 or PXYLP1 or ACP6 or ACP7. PMID 12623014, 14630025. Closed in the default model.
- ATP + riboflavin => ADP + FMN + H+ in the cytosol. MAR06506 (EC 2.7.1.26), encoded by RFK. PMID 12623014, 14630025. Closed in the default model.
- ATP + FMN + H+ => FAD + PPi in the cytosol. MAR06508 (EC 2.7.7.2), encoded by FLAD1 or LENEP. PMID 16643857, 2157358, 6298797.
- FAD + H+ + NADH => FADH2 + NAD+ in the cytosol. MAR06510 (EC 1.5.1.38), no gene assigned. PMID 10620517. Closed in the default model.
- FAD + H+ + NADPH => FADH2 + NADP+ in the cytosol. MAR06511 (EC 1.5.1.30), encoded by BLVRB. PMID 10620517.

Genes: RFK, ACP3, ACP5, ACP4, ACP1, PXYLP1, ACP6, ACP7, FLAD1, LENEP, ENPP3, ENPP1, BLVRB